Cardiolipin Biosynthesis CL(20:5(5Z,8Z,11Z,14Z,17Z)/16:0/16:0/22:5(7Z,10Z,13Z,16Z,19Z)) (SMP0233659)

Organism: Homo sapiens
Category: Metabolite Pathway / Metabolic

Description:
Cardiolipin (CL) is an important component of the inner mitochondrial membrane where it constitutes about 20% of the total lipid composition. It is essential for the optimal function of numerous enzymes that are involved in mitochondrial energy metabolism (Wikipedia). Cardiolipin biosynthesis occurs mainly in the mitochondria, but there also exists an alternative synthesis route for CDP-diacylglycerol that takes place in the endoplasmic reticulum. This second route may supplement this pathway. All membrane-localized enzymes are coloured dark green in the image. First, dihydroxyacetone phosphate (or glycerone phosphate) from glycolysis is used by the cytosolic enzyme glycerol-3-phosphate dehydrogenase [NAD(+)] to synthesize sn-glycerol 3-phosphate. Second, the mitochondrial outer membrane enzyme glycerol-3-phosphate acyltransferase esterifies an acyl-group to the sn-1 position of sn-glycerol 3-phosphate to form 1-acyl-sn-glycerol 3-phosphate (lysophosphatidic acid or LPA). Third, the enzyme 1-acyl-sn-glycerol-3-phosphate acyltransferase converts LPA into phosphatidic acid (PA or 1,2-diacyl-sn-glycerol 3-phosphate) by esterifying an acyl-group to the sn-2 position of the glycerol backbone. PA is then transferred to the inner mitochondrial membrane to continue cardiolipin synthesis. Fourth, magnesium-dependent phosphatidate cytidylyltransferase catalyzes the conversion of PA into CDP-diacylglycerol. Fifth, CDP-diacylglycerol--glycerol-3-phosphate 3-phosphatidyltransferase synthesizes phosphatidylglycerophosphate (PGP). Sixth, phosphatidylglycerophosphatase and protein-tyrosine phosphatase dephosphorylates PGP to form phosphatidylglycerol (PG). Last, cardiolipin synthase catalyzes the synthesis of cardiolipin by transferring a phosphatidyl group from a second CDP-diacylglycerol to PG. It requires a divalent metal cation cofactor.

Reactions among these elements:
1. Dihydroxyacetone phosphate + NADH => Glycerol 3-phosphate + NAD; catalyst: Glycerol-3-phosphate dehydrogenase [NAD(+)], cytoplasmic (GPD1)
2. Eicosapentaenoyl-CoA + Glycerol 3-phosphate => Coenzyme A + LysoPA(20:5(5Z,8Z,11Z,14Z,17Z)/0:0); catalyst: Glycerol-3-phosphate acyltransferase (GPAM)

Proteins:
Glycerol-3-phosphate dehydrogenase [NAD(+)], cytoplasmic (GPD1, P21695); 1-Acyl-sn-glycerol-3-phosphate acyltransferase epsilon (AGPAT5, Q9NUQ2); Phosphatidate cytidylyltransferase 2 (CDS2, O95674); CDP-diacylglycerol--glycerol-3-phosphate 3-phosphatidyltransferase, mitochondrial (PGS1, Q32NB8); Phosphatidylglycerophosphatase and protein-tyrosine phosphatase 1 (PTPMT1, Q8WUK0); Cardiolipin synthase (CRLS1, Q9UJA2); Glycerol-3-phosphate acyltransferase

Genes in the diagram:
GPAM

Metabolites:
CDP-DG(16:0/22:5(7Z,10Z,13Z,16Z,19Z)); Coenzyme A; Cytidine monophosphate; Cytidine triphosphate; Dihydroxyacetone phosphate; Eicosapentaenoyl-CoA; Glycerol 3-phosphate; Hydrogen Ion; LysoPA(20:5(5Z,8Z,11Z,14Z,17Z)/0:0); NAD; NADH; PA(20:5(5Z,8Z,11Z,14Z,17Z)/16:0); PG(16:0/16:0); Phosphate; Pyrophosphate; Water

References:
PMID 16678169, PMID 21173190, PMID 22409430, PMID 16460752, PMID 24549054, PMID 7772607, PMID 14702039, PMID 17974005